A KEGG organism pathway
Organism: Mesorhizobium sp. 131-2-1
Derived from the reference map by orthology, which does not show that the pathway is active here.
Only part of this genome's gene assignments is listed here.

[Reactions]
Ubiquinone + NADH + H+ => Ubiquinol + NAD+. Ubiquinone + NADH + H+ + 4 H+ <=> Ubiquinol + NAD+ + 4 H+ (R11945, EC 7.1.1.2). Catalysed by NADH-quinone oxidoreductase subunit A: nuoA (MesoLj131a_27780); NADH-quinone oxidoreductase subunit D: nuoD (MesoLj131a_27810); NADH-quinone oxidoreductase subunit H: nuoH (MesoLj131a_27860); NADH-quinone oxidoreductase subunit I: nuoI (MesoLj131a_27870); NADH-quinone oxidoreductase subunit N: nuoN (MesoLj131a_27920).

[Other genes on the map]
MesoLj131a_59560: cytochrome c oxidase, cbb3-type subunit II [K00405]
ppk (MesoLj131a_42070): polyphosphate kinase [K00937; EC 2.7.4.1]
atpA (MesoLj131a_11280): F-type H+/Na+-transporting ATPase subunit alpha [K02111; EC 7.1.2.2, 7.2.2.1]
atpD (MesoLj131a_11300): F-type H+/Na+-transporting ATPase subunit beta [K02112; EC 7.1.2.2, 7.2.2.1]
atpH (MesoLj131a_11270): F-type H+-transporting ATPase subunit delta [K02113]
atpC (MesoLj131a_11310): F-type H+-transporting ATPase subunit epsilon [K02114]
atpG (MesoLj131a_11290): F-type H+-transporting ATPase subunit gamma [K02115]
ctaB_1 (MesoLj131a_30980): heme o synthase [K02257; EC 2.5.1.141]
ctaB_2 (MesoLj131a_50790): heme o synthase [K02257; EC 2.5.1.141]
MesoLj131a_31010: cytochrome c oxidase subunit IV [K02277; EC 7.1.1.9]

Name of this pathway: Oxidative phosphorylation - Mesorhizobium sp. 131-2-1
KEGG pathway mesx00190
Class: Metabolism > Energy metabolism

[Modules complete in this genome]
Cytochrome c oxidase, cbb3-type (M00156)
NADH:quinone oxidoreductase, prokaryotes (M00144)
Cytochrome c oxidase, prokaryotes (M00155)
F-type ATPase, prokaryotes and chloroplasts (M00157)
